One subsystem of EMBL GEMs Corynebacterium ammoniagenes DSM 20306 DSM 20306 9 6, a genome-scale metabolic model of Corynebacterium ammoniagenes DSM 20306 DSM 20306 9 6: 85 reactions and 60 genes.
The model file names no subsystems; reactions are grouped by the subsystem or pathway that their identifiers have in BiGG, VMH, KEGG or MetaCyc, so a group may be only a fragment of its pathway.

reaction | equation | compartment | EC | gene rule | PMID
2hh24dd hydratase | H2O + 2-Hydroxyhepta-2-4-dienedioate → 2,4-Dihydroxyhept-2-enedioate | cytosol | - | WP_003846937.1 | -
2,4-dihydroxyhept-2-ene-1,7-dioic acid aldolase | 2,4-Dihydroxyhept-2-enedioate → Pyruvate + Succinic semialdehyde | cytosol | 4.1.2.52 | WP_003846936.1 | -
Methylisocitrate lyase | Methylisocitrate ⇌ Pyruvate + Succinate | cytosol | 4.1.3.30 | WP_003849669.1 | -
3-oxoacid CoA-transferase (Succinyl-CoA: 3-methylbutanoate) | Succinyl-CoA + 3-Methylbutanoic acid ⇌ Succinate + Isovaleryl-CoA | cytosol | - | - | -
4-methyl-2-oxopentaoate dehydrogenase (ferredoxin) | 4-Methyl-2-oxopentanoate + CoA + Ferredoxin (oxidized form 4:2) ⇌ CO2 + H+ + Isovaleryl-CoA + Ferredoxin (reduced form 4:2) | cytosol | - | - | -
Pyruvate synthase | 2-Oxobutanoate + CoA + Ferredoxin (oxidized form 4:2) ⇌ CO2 + H+ + Propanoyl-CoA + Ferredoxin (reduced form 4:2) | cytosol | - | - | -
3-methyl-2-oxobutanoate dehydrogenase (ferredoxin) | 3-Methyl-2-oxobutanoate + CoA + Ferredoxin (oxidized form 4:2) ⇌ CO2 + H+ + Isobutyryl-CoA + Ferredoxin (reduced form 4:2) | cytosol | - | - | -
3-methyl-2-oxopentanoate dehydrogenase (ferredoxin) | (S)-3-Methyl-2-oxopentanoate + CoA + Ferredoxin (oxidized form 4:2) ⇌ CO2 + H+ + 2-Methylbutanoyl-CoA + Ferredoxin (reduced form 4:2) | cytosol | - | - | -
2-methylcitrate synthase | H2O + Oxaloacetate + Propanoyl-CoA → 2-Methylcitrate + CoA + H+ | cytosol | 2.3.3.5 | - | -
2-methylcitrate dehydratase | 2-Methylcitrate → Cis-2-Methylaconitate + H2O | cytosol | 4.2.1.79 | WP_003847150.1 or WP_040356368.1 | -
2-methylisocitrate dehydratase | Cis-2-Methylaconitate + H2O ⇌ Methylisocitrate | cytosol | 4.2.1.99 | WP_003849411.1 | -
Propanoyl-CoA: succinate CoA-transferase | Propanoyl-CoA + Succinate → Propionate (n-C3:0) + Succinyl-CoA | cytosol | 2.8.3.1 | WP_040355625.1 | -
Propionate kinase | ADP + Propanoyl phosphate ⇌ ATP + Propionate (n-C3:0) | cytosol | 2.7.2.15 | WP_003847612.1 or WP_040355564.1 | -
Phosphate acetyltransferase | Phosphate + Propanoyl-CoA → CoA + Propanoyl phosphate | cytosol | 2.3.1.8 | - | -
3-hydroxycinnamate hydroxylase | 3-hydroxycinnamic acid + H+ + NADH + O2 → 2,3-dihydroxicinnamic acid + H2O + NAD+ | cytosol | 1.14.13.127 | WP_003848289.1 | -
2,3-dihydroxycinnamate 1,2-dioxygenase | 2,3-dihydroxicinnamic acid + O2 → H+ + 2-hydroxy-6-ketononatrienedioate | cytosol | 1.13.11.16 | WP_003848290.1 | -
2-hydroxy-6-ketononotrienedioate hydrolase | H2O + 2-hydroxy-6-ketononatrienedioate → Fumarate + H+ + 2-Oxopent-4-enoate | cytosol | 3.7.1.14 | - | -
2-oxopent-4-enoate hydratase | H2O + 2-Oxopent-4-enoate → 4-Hydroxy-2-oxopentanoate | cytosol | 4.2.1.80 | WP_003846937.1 or WP_003848292.1 | -
4-hydroxy-2-oxopentanoate aldolase | 4-Hydroxy-2-oxopentanoate → Acetaldehyde + Pyruvate | cytosol | 4.1.3.39 | WP_003848296.1 | -
Aldehyde dehydrogenase (acetaldehyde, NAD) | Acetaldehyde + H2O + NAD+ → Acetate + 2 H+ + NADH | cytosol | 1.2.1.5 | WP_003846934.1 or WP_003848197.1 or WP_003849460.1 or WP_003849769.1 or WP_040355583.1 | -
Aldehyde dehydrogenase (acetaldehyde, NADP) | Acetaldehyde + H2O + NADP+ → Acetate + 2 H+ + NADPH | cytosol | 1.2.1.5 | WP_003846934.1 or WP_040355583.1 | -
3-(3-hydroxy-phenyl)propionate hydroxylase | 3-(3-hydroxy-phenyl)propionate + H+ + NADH + O2 → 3-(2,3-Dihydroxyphenyl)propanoate + H2O + NAD+ | cytosol | 1.14.13.127 | WP_003848289.1 | -
2,3-dihydroxypheylpropionate 1,2-dioxygenase | 3-(2,3-Dihydroxyphenyl)propanoate + O2 → H+ + 2-Hydroxy-6-oxonona-2,4-diene-1,9-dioate | cytosol | 1.13.11.16 | WP_003848290.1 | -
2-hydroxy-6-ketonona-2,4-dienedioic acid hydrolase | H2O + 2-Hydroxy-6-oxonona-2,4-diene-1,9-dioate → H+ + 2-Oxopent-4-enoate + Succinate | cytosol | 3.7.1.14 | - | -
Aldehyde dehydrogenase (phenylacetaldehyde, NAD) | H2O + NAD+ + Phenylacetaldehyde ⇌ 2 H+ + NADH + Phenylacetic acid | cytosol | 1.2.1.5 | WP_003846934.1 | -
Phenylacetate-CoA ligase | ATP + CoA + Phenylacetic acid → AMP + Phenylacetyl-CoA + Diphosphate | cytosol | 6.2.1.30 | WP_003846883.1 | -
Ring 1,2-phenylacetyl-CoA epoxidase (NADPH) | H+ + NADPH + O2 + Phenylacetyl-CoA → H2O + NADP+ + Ring 1,2-epoxyphenylacetyl-CoA | cytosol | - | WP_003846889.1 and WP_003846891.1 and WP_003846892.1 and WP_003846894.1 and WP_003846896.1 | -
Ring 1,2-epoxyphenylacetyl-CoA isomerase (oxepin-CoA forming) | Ring 1,2-epoxyphenylacetyl-CoA ⇌ 2-oxepin-2(3H)-ylideneacetyl-CoA | cytosol | - | WP_003846898.1 | -
Oxepin-CoA hydrolase/ 3-oxo-5,6-dehydrosuberyl-CoA semialdehyde dehydrogenase (NADP+) | 2-oxepin-2(3H)-ylideneacetyl-CoA + 2 H2O + NADP+ → 3-oxo-5,6-dehydrosuberyl-CoA + 2 H+ + NADPH | cytosol | - | WP_075761563.1 | -
3-oxo-5,6-dehydrosuberyl-CoA thiolase | 3-oxo-5,6-dehydrosuberyl-CoA + CoA → 2,3-dehydroadipyl-CoA + Acetyl-CoA | cytosol | 2.3.1.223 | WP_003846898.1 and WP_003846901.1 | -
2,3-dehydroadipyl-CoA hydratase | 2,3-dehydroadipyl-CoA + H2O ⇌ (3S)-3-Hydroxyadipyl-CoA | cytosol | 4.2.1.17 | WP_003846903.1 | -
3-hydroxyadipyl-CoA dehydrogenase (NAD+) | (3S)-3-Hydroxyadipyl-CoA + NAD+ ⇌ H+ + NADH + 3-Oxoadipyl-CoA | cytosol | 1.1.1.35 | - | -
Aldehyde dehydrogenase (propanal, NADP) | H2O + NADP+ + Propanal → 2 H+ + NADPH + Propionate (n-C3:0) | cytosol | - | WP_040355583.1 | -
Aldehyde dehydrogenase (butanal, NAD) | Butanal + H2O + NAD+ → Butyrate (n-C4:0) + 2 H+ + NADH | cytosol | - | WP_003846934.1 or WP_003848197.1 | -
Alkaline phosphatase | Dihydroxyacetone phosphate + H2O → Dihydroxyacetone + Phosphate | cytosol | 3.1.3.2 | WP_003846932.1 | -
N-acetylmannosamine 6-phosphate epimerase | N-Acetyl-D-mannosamine 6-phosphate ⇌ N-Acetyl-D-glucosamine 6-phosphate | cytosol | 5.1.3.9 | WP_003847236.1 | -
N-acetylglucosamine-6-phosphate deacetylase | N-Acetyl-D-glucosamine 6-phosphate + H2O → Acetate + D-Glucosamine 6-phosphate | cytosol | 3.5.1.25 | WP_003847239.1 | -
Glucosamine-6-phosphate deaminase | D-Glucosamine 6-phosphate + H2O → D-Fructose 6-phosphate + Ammonium | cytosol | 3.5.99.6 | WP_003847628.1 | -
Mannose-6-phosphate isomerase | D-Mannose 6-phosphate ⇌ D-Fructose 6-phosphate | cytosol | 5.3.1.8 | WP_003847364.1 | -
Cytidine hydrolase | Cytidine + H2O → Cytosine + D-Ribose | cytosol | 3.2.2.8 | WP_003849786.1 | -
Ribokinase | ATP + D-Ribose → ADP + H+ + Alpha-D-Ribose 5-phosphate | cytosol | 2.7.1.15 | WP_003849509.1 | -
Beta-fructofuranosidase | H2O + Sucrose 6-phosphate → D-Fructose + D-Glucose 6-phosphate | cytosol | 3.2.1.26 | WP_040356131.1 | -
Phosphoglucomutase | D-Glucose 1-phosphate ⇌ D-Glucose 6-phosphate | cytosol | 5.4.2.5 | WP_003847142.1 or WP_040354680.1 | -
Alpha,alpha-trehalose-phosphate synthase (UDP-forming) | D-Glucose 6-phosphate + UDPglucose → H+ + Alpha,alpha'-Trehalose 6-phosphate + UDP | cytosol | 2.4.1.15 | WP_003847608.1 | -
Trehalose-6-phosphate hydrolase | H2O + Alpha,alpha'-Trehalose 6-phosphate → D-Glucose 6-phosphate + D-Glucose | cytosol | 3.2.1.93 | WP_003848695.1 | -
Trehalose-phosphatase | H2O + Alpha,alpha'-Trehalose 6-phosphate → Phosphate + Trehalose | cytosol | 3.1.3.12 | WP_003847612.1 | -
Maltose trehalose isomerase | Trehalose ⇌ Maltose | cytosol | 5.4.99.16 | WP_003849634.1 | -
Amylomaltase (maltotriose) | Maltose + Maltotriose → D-Glucose + Maltotetraose | cytosol | 2.4.1.25 | WP_003849330.1 | -
Amylomaltase (maltotetraose) | Maltose + Maltotetraose → D-Glucose + Maltopentaose | cytosol | 2.4.1.25 | WP_003849330.1 | -
Amylomaltase (maltopentaose) | Maltose + Maltopentaose → D-Glucose + Maltohexaose | cytosol | 2.4.1.25 | WP_003849330.1 | -
Amylomaltase (maltohexaose) | Maltose + Maltohexaose → D-Glucose + Maltoheptaose | cytosol | 2.4.1.25 | WP_003849330.1 | -
Maltodextrin phosphorylase (maltoheptaose) | Maltoheptaose + Phosphate ⇌ D-Glucose 1-phosphate + Maltohexaose | cytosol | 2.4.1.1 | WP_040354348.1 | -
Maltodextrin phosphorylase (maltopentaose) | Maltopentaose + Phosphate ⇌ D-Glucose 1-phosphate + Maltotetraose | cytosol | 2.4.1.1 | WP_040354348.1 | -
Maltodextrin phosphorylase (maltohexaose) | Maltohexaose + Phosphate ⇌ D-Glucose 1-phosphate + Maltopentaose | cytosol | 2.4.1.1 | WP_040354348.1 | -
Maltodextrin glucosidase (maltotetraose) | H2O + Maltotetraose → D-Glucose + Maltotriose | cytosol | - | - | -
Maltooligosyltrehalose synthase (maltotetraose) | Maltotetraose → Maltosyltrehalose | cytosol | - | - | -
Maltooligosyltrehalose trehalohydrolase (maltosyltrehalose) | H2O + Maltosyltrehalose → Maltose + Trehalose | cytosol | - | - | -
Fructose-1-phosphate kinase | ATP + D-Fructose 1-phosphate → ADP + D-Fructose 1,6-bisphosphate + H+ | cytosol | 2.7.1.56 | WP_003845519.1 | -
Galactokinase | ATP + D-Galactose ⇌ ADP + Alpha-D-Galactose 1-phosphate + H+ | cytosol | 2.7.1.6 | - | -
Glucarate dehydratase | D-Glucarate → 5-Dehydro-4-deoxy-D-glucarate + H2O | cytosol | 4.2.1.40 | WP_003849771.1 | -
5-dehydro-4-deoxyglucarate aldolase | 5-Dehydro-4-deoxy-D-glucarate → 2-Hydroxy-3-oxopropanoate + Pyruvate | cytosol | 4.1.2.20 | - | -
Hydroxypyruvate isomerase | Hydroxypyruvate ⇌ 2-Hydroxy-3-oxopropanoate | cytosol | 5.3.1.22 | - | -
Glycerol kinase | ATP + Glycerol → ADP + Glycerol 3-phosphate + H+ | cytosol | 2.7.1.30 | WP_003847924.1 | -
Gluconokinase | ATP + D-Gluconate → 6-Phospho-D-gluconate + ADP + H+ | cytosol | 2.7.1.12 | WP_040356451.1 | -
Glucuronate isomerase (D-glucuronate) | D-Glucuronate ⇌ D-Fructuronate | cytosol | 5.3.1.12 | - | -
Mannonate oxidoreductase | D-Mannonate + NAD+ ⇌ D-Fructuronate + H+ + NADH | cytosol | 1.1.1.57 | WP_003845245.1 | -
Hydroxypyruvate reductase (NADH) | H+ + Hydroxypyruvate + NADH → (R)-Glycerate + NAD+ | cytosol | 1.1.1.81 | WP_003847310.1 | -
Hydroxypyruvate reductase (NADPH) | H+ + Hydroxypyruvate + NADPH → (R)-Glycerate + NADP+ | cytosol | 1.1.1.81 | WP_003847310.1 | -
Ketoinositol reductase | Myo-Inositol + NADP+ ⇌ H+ + NADPH + 2-Inosose | cytosol | - | WP_003849526.1 or WP_003849583.1 | -
B-galactosidase | H2O + Lactose → D-Galactose + D-Glucose | periplasm | 3.2.1.23 | - | -
Lactaldehyde dehydrogenase | H2O + L-Lactaldehyde + NAD+ → 2 H+ + L-Lactate + NADH | cytosol | 1.2.1.22 | WP_003846934.1 or WP_003848197.1 or WP_040355583.1 or WP_040356064.1 | -
Lacaldehyde reductase (S-propane-1,2-diol forming) | H+ + L-Lactaldehyde + NADH ⇌ (S)-Propane-1,2-diol + NAD+ | cytosol | 1.1.1.77 | - | -
Malate decarboxylating oxidoreductase (decarboxylating) | D-Malate + NAD+ → CO2 + NADH + Pyruvate | cytosol | 1.1.1.83 | WP_003846591.1 | -
D-mannonate hydrolyase | D-Mannonate → 2-Dehydro-3-deoxy-D-gluconate + H2O | cytosol | 4.2.1.8 | - | -
2-dehydro-3-deoxygluconokinase | 2-Dehydro-3-deoxy-D-gluconate + ATP → 2-Dehydro-3-deoxy-D-gluconate 6-phosphate + ADP + H+ | cytosol | 2.7.1.45 | WP_003849454.1 | -
Oxalyl-CoA decarboxylase | H+ + Oxalyl-CoA → CO2 + Formyl-CoA | cytosol | 4.1.1.8 | - | -
Phosphoglycolate phosphatase | 2-Phosphoglycolate + H2O → Glycolate + Phosphate | cytosol | 3.1.3.18 | WP_040356345.1 | -
Phosphomannomutase | D-Mannose 1-phosphate ⇌ D-Mannose 6-phosphate | cytosol | 5.4.2.8 | WP_003847352.1 or WP_003848218.1 | -
Mannose 6-phosphate phosphatase | H2O + D-Mannose 6-phosphate → D-Mannose + Phosphate | cytosol | - | WP_003845991.1 | -
Hexokinase (D-mannose:ATP) | ATP + D-Mannose → ADP + H+ + D-Mannose 6-phosphate | cytosol | 2.7.1.7 | - | -
Sucrose hydrolyzing enzyme | H2O + Sucrose → D-Fructose + D-Glucose | cytosol | 3.2.1.48 | WP_040356131.1 | -
UDPglucose 4-epimerase | UDPglucose ⇌ UDPgalactose | cytosol | 5.1.3.2 | WP_003845541.1 | -
Uridine hydrolase | H2O + Uridine → D-Ribose + Uracil | cytosol | 3.2.2.3 | WP_003849786.1 | -
Xylose isomerase | D-Xylose ⇌ D-Xylulose | cytosol | 5.3.1.5 | - | -
Xylulokinase | ATP + D-Xylulose → ADP + H+ + D-Xylulose 5-phosphate | cytosol | 2.7.1.17 | WP_003845250.1 | -

Genes: WP_003846937.1, WP_003848289.1, WP_003847239.1, WP_003846934.1, WP_003848197.1, WP_003849460.1, WP_003849769.1, WP_040355583.1, WP_003846932.1, WP_003849330.1, WP_003847236.1, WP_003849786.1, WP_003849454.1, WP_003846903.1, WP_003848290.1, WP_003846936.1, WP_040356131.1, WP_003845519.1, WP_003847628.1, WP_003849771.1, WP_003847924.1, WP_040356451.1, WP_003848296.1, WP_003847310.1, WP_003849526.1, WP_003849583.1, WP_040356064.1, WP_003846591.1, WP_003847364.1, WP_003845245.1, WP_003847150.1, WP_040356368.1, WP_003849669.1, WP_003849411.1, WP_040354348.1, WP_003845991.1, WP_003849634.1, WP_003848292.1, WP_075761563.1, WP_003846898.1, WP_003846901.1, WP_003846889.1, WP_003846891.1, WP_003846892.1, WP_003846894.1, WP_003846896.1, WP_003846883.1, WP_040356345.1, WP_003847142.1, WP_040354680.1, WP_003847352.1, WP_003848218.1, WP_003847612.1, WP_040355564.1, WP_040355625.1, WP_003849509.1, WP_003848695.1, WP_003847608.1, WP_003845541.1, WP_003845250.1

Subsystem: Alternate Carbon Metabolism